Novobiocin biosynthesis in Lactobacillus acidophilus (strain 30SC)
Subsystem of Path2Models BMID000000140776, a genome-scale metabolic model of Lactobacillus acidophilus (strain 30SC). It holds 1 reaction.
The model assigns no subsystems; reactions are grouped by the KEGG pathway of their KEGG reaction, so a group may be only a fragment of its pathway. Arrows are two-way because the pipeline did not curate directions.

reaction | equation | compartment | EC | gene rule | PMID
MNXR32524_i: L-tyrosine:2-oxoglutarate aminotransferase | 2-oxoglutarate + L-tyrosine zwitterion <=> 3-(4-hydroxyphenyl)pyruvate + L-glutamate | intracellular | 2.6.1.1, 2.6.1.5, 2.6.1.57, 2.6.1.9 | - | -